Lactobacillus psittaci DSM 15354 (Tjmoutinho/Lactobacillus): Fatty acid elongation
Organism: Lactobacillus psittaci DSM 15354
13 reactions and 2 genes.
The model file names no subsystems; reactions are grouped by the subsystem or pathway that their identifiers have in BiGG, VMH, KEGG or MetaCyc, so a group may be only a fragment of its pathway.

1. (S)-3-Hydroxyhexadecanoyl-CoA:NAD+ oxidoreductase, EC 1.1.1.211, 1.1.1.35
   NAD + (S)-3-Hydroxyhexadecanoyl-CoA <-> NADH + H+ + 3-Oxopalmitoyl-CoA  (cytosol)
   Genes: 1122152_._4_._peg_._770 or 1122152_._4_._peg_._770

2. myristoyl-CoA:acetylCoA C-myristoyltransferase, EC 2.3.1.155, 2.3.1.16
   Acetyl-CoA + Myristoyl-CoA <-> CoA + 3-Oxopalmitoyl-CoA  (cytosol)
   Genes: 1122152_._4_._peg_._90

3. Hexanoyl-CoA:acetyl-CoA C-acyltransferase, EC 2.3.1.16
   Acetyl-CoA + Hexanoyl-CoA <-> CoA + 3-Oxooctanoyl-CoA  (cytosol)
   Genes: 1122152_._4_._peg_._90

4. (S)-Hydroxyoctanoyl-CoA:NAD+ oxidoreductase, EC 1.1.1.211, 1.1.1.35
   NAD + (S)-Hydroxyoctanoyl-CoA <-> NADH + H+ + 3-Oxooctanoyl-CoA  (cytosol)
   Genes: 1122152_._4_._peg_._770 or 1122152_._4_._peg_._770

5. (S)-3-Hydroxytetradecanoyl-CoA:NAD+ oxidoreductase, EC 1.1.1.211, 1.1.1.35
   NAD + (S)-3-Hydroxytetradecanoyl-CoA <-> NADH + H+ + 3-Oxotetradecanoyl-CoA  (cytosol)
   Genes: 1122152_._4_._peg_._770 or 1122152_._4_._peg_._770

6. Lauroyl-CoA:acetyl-CoA C-acyltransferase, EC 2.3.1.16
   Acetyl-CoA + Lauroyl-CoA <-> CoA + 3-Oxotetradecanoyl-CoA  (cytosol)
   Genes: 1122152_._4_._peg_._90

7. (S)-Hydroxydecanoyl-CoA:NAD+ oxidoreductase, EC 1.1.1.211, 1.1.1.35
   NAD + (S)-Hydroxydecanoyl-CoA <-> NADH + H+ + 3-Oxodecanoyl-CoA  (cytosol)
   Genes: 1122152_._4_._peg_._770 or 1122152_._4_._peg_._770

8. Octanoyl-CoA:acetyl-CoA C-acyltransferase, EC 2.3.1.16
   Acetyl-CoA + Octanoyl-CoA <-> CoA + 3-Oxodecanoyl-CoA  (cytosol)
   Genes: 1122152_._4_._peg_._90

9. Decanoyl-CoA:acetyl-CoA C-acyltransferase, EC 2.3.1.16
   Acetyl-CoA + Decanoyl-CoA <-> CoA + 3-Oxododecanoyl-CoA  (cytosol)
   Genes: 1122152_._4_._peg_._90

10. (S)-3-Hydroxydodecanoyl-CoA:NAD+ oxidoreductase, EC 1.1.1.211, 1.1.1.35
   NAD + (S)-3-Hydroxydodecanoyl-CoA <-> NADH + H+ + 3-Oxododecanoyl-CoA  (cytosol)
   Genes: 1122152_._4_._peg_._770 or 1122152_._4_._peg_._770

11. (3S)-3-Hydroxyacyl-CoA:NAD+ oxidoreductase, EC 1.1.1.-, 1.1.1.211, 1.1.1.35
   NAD + (S)-3-Hydroxyacyl-CoA <-> NADH + H+ + 3-Oxoacyl-CoA  (cytosol)
   Genes: 1122152_._4_._peg_._770

12. (S)-Hydroxyhexanoyl-CoA:NAD+ oxidoreductase, EC 1.1.1.211, 1.1.1.35
   NAD + (S)-Hydroxyhexanoyl-CoA <-> NADH + H+ + 3-Oxohexanoyl-CoA  (cytosol)
   Genes: 1122152_._4_._peg_._770 or 1122152_._4_._peg_._770

13. butanoyl-CoA:acetyl-CoA C-butanoyltransferase, EC 2.3.1.16, 2.3.1.9
   Acetyl-CoA + Butyryl-CoA <-> CoA + 3-Oxohexanoyl-CoA  (cytosol)
   Genes: 1122152_._4_._peg_._90 or 1122152_._4_._peg_._90